Halo_GEM_v2 (Halo-GEM): myo-inositol degradation I
Organism: an organism that the file does not name
4 reactions and 4 genes.

1. myo-inosose-2 dehydratase;scyllo-inosose dehydratase (MYO-INOSOSE-2-DEHYDRATASE-RXN), EC 4.2.1.44
   scyllo-inosose -> 3D-(3,5/4)-trihydroxycyclohexane-1,2-dione + H2O  (cytosol)
   Genes: TD01GL003413

2. 3D-(3,5/4)-trihydroxycyclohexane-1,2-dione hydrolase (RXN-14149), EC 3.7.1.22
   3D-(3,5/4)-trihydroxycyclohexane-1,2-dione + H2O -> 5-deoxy-D-glucuronate + H+  (cytosol)
   Genes: TD01GL003414

3. 5-deoxy-D-glucuronate isomerase (RXN-14150), EC 5.3.1.30
   5-deoxy-D-glucuronate <-> 5-dehydro-2-deoxy-D-gluconate  (cytosol)
   Genes: TD01GL003422

4. 5-dehydro-2-deoxygluconokinase;5-dehydro-2-deoxy-D-gluconate kinase (5-DEHYDRO-2-DEOXYGLUCONOKINASE-RXN), EC 2.7.1.92
   ATP + 5-dehydro-2-deoxy-D-gluconate -> ADP + 5-dehydro-2-deoxy-D-gluconate 6-phosphate + H+  (cytosol)
   Genes: TD01GL003415